Selenocompound metabolism - Paenibacillus sp. JNUCC32
KEGG pathway pajn00450
Organism: Paenibacillus sp. JNUCC32 (Prokaryotes > Bacteria > Bacilli > Paenibacillus)
Derived from the reference map by orthology, which does not show that the pathway is active here.
Only part of this genome's gene assignments is listed here.
Class: Metabolism > Metabolism of other amino acids

Reactions
- L-Selenocysteine => L-Alanine + Hydrogen selenide. L-Selenocysteine + Reduced acceptor <=> Hydrogen selenide + L-Alanine + Acceptor (R03599, EC 4.4.1.16). Catalysed by cysteine desulfurase / selenocysteine lyase: JNUCC32_01110.
- Hydrogen selenide => Selenophosphoric acid. ATP + Hydrogen selenide + H2O <=> AMP + Selenophosphoric acid + Orthophosphate (R03595, EC 2.7.9.3). Catalysed by selenide, water dikinase: selD (JNUCC32_04495).
- L-Seryl-tRNA(Sec) + Selenophosphoric acid => L-Selenocysteinyl-tRNA(Sec). L-Seryl-tRNA(Sec) + Selenophosphoric acid <=> L-Selenocysteinyl-tRNA(Sec) + Orthophosphate (R08219, EC 2.9.1.1). Catalysed by L-seryl-tRNA(Ser) seleniumtransferase: JNUCC32_27885.
- Selenate => Adenylyl selenate. ATP + Selenate <=> Diphosphate + Adenylyl selenate (R04929, EC 2.7.7.4). Catalysed by sulfate adenylyltransferase: sat (JNUCC32_28260).
- Selenohomocysteine => L-Selenomethionine. Selenohomocysteine + 5-Methyltetrahydropteroyltri-L-glutamate <=> L-Selenomethionine + Tetrahydropteroyltri-L-glutamate (R09365, EC 2.1.1.13, 2.1.1.14). Catalysed by 5-methyltetrahydrofolate--homocysteine methyltransferase: metH (JNUCC32_13255); 5-methyltetrahydropteroyltriglutamate--homocysteine methyltransferase: metE (JNUCC32_11965).
